One subsystem of Roseburia_intestinalis_M50/1_SEED_model (LuisSoares/MMinte), a genome-scale metabolic model of Roseburia intestinalis M50/1: 4 reactions and 4 genes.
The model file names no subsystems; reactions are grouped by the subsystem or pathway that their identifiers have in BiGG, VMH, KEGG or MetaCyc, so a group may be only a fragment of its pathway.

1. (S)-3-Hydroxybutanoyl-CoA:NADP+ oxidoreductase, EC 1.1.1.157
   NADP + (S)-3-Hydroxybutyryl-CoA <-> NADPH + H+ + Acetoacetyl-CoA  (cytosol_0)
   Genes: fig|657315.3.peg.211 or fig|657315.3.peg.211

2. rxn11610, EC 3.7.1.-
   H2O + 4-Carboxy-2-hydroxymuconate semialdehyde <-> Formate + H+ + 4-Methylene-2-oxoglutarate  (cytosol_0)
   Genes: fig|657315.3.peg.3127

3. 4-Carboxymuconolactone carboxy-lyase, EC 4.1.1.44
   H+ + 4-Carboxymuconolactone -> CO2 + 3-oxoadipate-enol-lactone  (cytosol_0)
   Genes: fig|657315.3.peg.361 or fig|657315.3.peg.362

4. rxn03873, EC 3.7.1.-, 3.7.1.21
   2 H2O + 6-Ketoxycyclohex-1-ene-1-carboxyl-CoA <-> H+ + 3-Hydroxypimelyl-CoA  (cytosol_0)
   Genes: fig|657315.3.peg.3127

Subsystem: Benzoate degradation